Fatty Acid Degradation in an organism or community that the file does not name
Subsystem of bc1016 (lanl/metconsin), a genome-scale metabolic model of an organism or community that the file does not name. It holds 9 reactions and 6 genes.
The model file names no subsystems; reactions are grouped by the subsystem or pathway that their identifiers have in BiGG, VMH, KEGG or MetaCyc, so a group may be only a fragment of its pathway.

1. Acetyl-CoA:acetyl-CoA C-acetyltransferase (rxn00178_c0), EC 2.3.1.9
   2 Acetyl-CoA → CoA + Acetoacetyl-CoA  (cytosol)
   Genes: (FGEMFOOK_03419 and FGEMFOOK_01360 and FGEMFOOK_00582) or FGEMFOOK_00763

2. Octanoyl-CoA:oxygen 2-oxidoreductase (rxn02679_c0), EC 1.3.3.6, 1.3.99.13, 1.3.99.-, 1.3.99.3
   FAD + H+ + Octanoyl-CoA ⇌ FADH2 + (2E)-Octenoyl-CoA  (cytosol)
   Genes: FGEMFOOK_00585 and FGEMFOOK_00584

3. Lauroyl-CoA:(acceptor) 2,3-oxidoreductase (rxn02720_c0), EC 1.3.3.6, 1.3.99.13, 1.3.99.-, 1.3.99.3
   FAD + H+ + Lauroyl-CoA ⇌ FADH2 + (2E)-Dodecenoyl-CoA  (cytosol)
   Genes: FGEMFOOK_00585 and FGEMFOOK_00584

4. Decanoyl-CoA:(acceptor) 2,3-oxidoreductase (rxn03253_c0), EC 1.3.3.6, 1.3.99.13, 1.3.99.-, 1.3.99.3
   FAD + H+ + Decanoyl-CoA ⇌ FADH2 + (2E)-Decenoyl-CoA  (cytosol)
   Genes: FGEMFOOK_00585 and FGEMFOOK_00584

5. Glutaryl-CoA:(acceptor) 2,3-oxidoreductase (decarboxylating) (rxn01802_c0), EC 1.3.99.7
   FAD + H+ + Glutaryl-CoA → CO2 + Crotonyl-CoA + FADH2  (cytosol)
   Genes: FGEMFOOK_00585 and FGEMFOOK_00584

6. Butanoyl-CoA:oxygen 2-oxidoreductase (rxn00872_c0), EC 1.3.3.6, 1.3.99.3, 1.3.99.-, 1.3.8.1, 1.3.99.2
   Crotonyl-CoA + FADH2 → FAD + H+ + Butyryl-CoA  (cytosol)
   Genes: FGEMFOOK_00585 and FGEMFOOK_00584

7. Tetradecanoyl-CoA:(acceptor) 2,3-oxidoreductase (rxn02803_c0), EC 1.3.3.6, 1.3.99.13, 1.3.99.-, 1.3.99.3
   FAD + H+ + Myristoyl-CoA ⇌ FADH2 + (2E)-Tetradecenoyl-CoA  (cytosol)
   Genes: FGEMFOOK_00585 and FGEMFOOK_00584

8. Palmitoyl-CoA:oxygen 2-oxidoreductase (rxn00946_c0), EC 1.3.3.6, 1.3.99.3, 1.3.99.-, 1.3.8.9, 1.3.99.13
   FAD + H+ + Palmitoyl-CoA ⇌ FADH2 + (2E)-Hexadecenoyl-CoA  (cytosol)
   Genes: FGEMFOOK_00585 and FGEMFOOK_00584

9. Hexanoyl-CoA:(acceptor) 2,3-oxidoreductase (rxn03251_c0), EC 1.3.3.6, 1.3.99.3, 1.3.99.-, 1.3.99.13, 1.3.8.1
   FAD + H+ + Hexanoyl-CoA ⇌ FADH2 + (2E)-Hexenoyl-CoA  (cytosol)
   Genes: FGEMFOOK_00585 and FGEMFOOK_00584

Genes: FGEMFOOK_03419, FGEMFOOK_01360, FGEMFOOK_00582, FGEMFOOK_00763, FGEMFOOK_00585, FGEMFOOK_00584